# Quorum sensing - Mycobacterium tuberculosis UT205
KEGG pathway mtd02024
Organism: Mycobacterium tuberculosis UT205 (Prokaryotes > Bacteria > Actinomycetota > Mycobacterium)
Projected from a reference pathway through KEGG orthologs, so not all of it need apply to this organism.
Class: Cellular Processes > Cellular community - prokaryotes

## Genes
* trpE (UDA_1609): trpE [K01657; EC 4.1.3.27]
* aroG (UDA_2178c): aroG [K01626; EC 2.5.1.54]
* kdpE (UDA_1027c): kdpE [K07667]
* gadB (UDA_3432c): gadB [K01580; EC 4.1.1.15]
* fadD15 (UDA_2187): fadD15 [K01897; EC 6.2.1.3]
* UDA_3676: unnamed protein product [K10914]
* ribG (UDA_1409): ribG [K11752; EC 3.5.4.26, 1.1.1.193]
* dppA (UDA_3666c): dppA [K15580]
* dppB (UDA_3665c): dppB [K15581]
* dppC (UDA_3664c): dppC [K15582]
* dppD (UDA_3663c): dppD [K10823, K15583]
* UDA_2585c: unnamed protein product [K02035]
* UDA_3921c: unnamed protein product [K03217]
* secE1 (UDA_0638): secE1 [K03073]
* secG (UDA_1440): secG [K03075]
* secY (UDA_0732): secY [K03076]
* yajC (UDA_2588c): yajC [K03210]
* secA2 (UDA_1821): secA2 [K03070; EC 7.4.2.8]
* secA1 (UDA_3240c): secA1 [K03070; EC 7.4.2.8]
* ftsY (UDA_2921c): ftsY [K03110]
* ffh (UDA_2916c): ffh [K03106; EC 3.6.5.4]
* plcC (UDA_2349c): plcC [K01114; EC 3.1.4.3]
* plcB (UDA_2350c): plcB [K01114; EC 3.1.4.3]
* plcA (UDA_2351c): plcA [K01114; EC 3.1.4.3]
